Organism: Bos taurus
Category: Metabolic

## Steps
1. NADH + Dihydroxyacetone phosphate + Hydrogen Ion => NAD + Glycerol 3-phosphate; enzyme: Glycerol-3-phosphate dehydrogenase [NAD(+)], cytoplasmic (GPD1)
2. Docosanoyl-CoA + Glycerol 3-phosphate => Coenzyme A + LPA(22:0/0:0); enzyme: Dihydroxyacetone phosphate acyltransferase (GNPAT)
3. Transport: LPA(22:0/0:0) [Mitochondrial Outer Membrane] => LPA(22:0/0:0) [Endoplasmic Reticulum Membrane]
4. Anteisopentadecanoyl-CoA + LPA(22:0/0:0) => Coenzyme A + PA(22:0/a-15:0); enzyme: 1-acyl-sn-glycerol-3-phosphate acyltransferase alpha (AGPAT1)
5. Water + PA(22:0/a-15:0) => DG(22:0/a-15:0/0:0) + Phosphate; enzyme: Lipin 1 (LPIN1)
6. Isotridecanoyl-CoA + DG(22:0/a-15:0/0:0) => Coenzyme A + TG(22:0/a-15:0/i-13:0); enzyme: Diacylglycerol O-acyltransferase 1 (DGAT1)

## Linked pathways
Glycolysis via Dihydroxyacetone phosphate

## Proteins
Glycerol-3-phosphate dehydrogenase [NAD(+)], cytoplasmic (GPD1, Q5EA88); Dihydroxyacetone phosphate acyltransferase (GNPAT, A4IF87); Lipin 1 (LPIN1, E1BPE8); Diacylglycerol O-acyltransferase 1 (DGAT1, Q8MK44); 1-acyl-sn-glycerol-3-phosphate acyltransferase alpha (AGPAT1, Q95JH2)

## Metabolites
Anteisopentadecanoyl-CoA; Coenzyme A; DG(22:0/a-15:0/0:0); Dihydroxyacetone phosphate; Docosanoyl-CoA; Glycerol 3-phosphate; Hydrogen Ion; Isotridecanoyl-CoA; LPA(22:0/0:0); NAD; NADH; PA(22:0/a-15:0); Phosphate; TG(22:0/a-15:0/i-13:0); Water

## Description
A triglyceride (TG, triacylglycerol, TAG, or triacylglyceride) is an ester derived from glycerol and three fatty acids. Triglycerides are the main constituents of body fat in humans and other animals, as well as vegetable fat. They are also present in the blood to enable the bidirectional transference of adipose fat and blood glucose from the liver, and are a major component of human skin oils (Wikipedia). De novo biosynthesis of triglycerides is also known as the phosphatidic acid pathway, and it is mainly associated with the liver and adipose tissue. All membrane-localized enzymes are coloured dark green in the image. First, dihydroxyacetone phosphate (or glycerone phosphate) from glycolysis is used by the cytosolic enzyme glycerol-3-phosphate dehydrogenase [NAD(+)] to synthesize sn-glycerol 3-phosphate. Second, the mitochondrial outer membrane enzyme glycerol-3-phosphate acyltransferase esterifies an acyl-group to the sn-1 position of sn-glycerol 3-phosphate to form 1-acyl-sn-glycerol 3-phosphate (lysophosphatidic acid or LPA). The next three steps are localized to the endoplasmic reticulum membrane. The enzyme 1-acyl-sn-glycerol-3-phosphate acyltransferase converts LPA into phosphatidic acid (1,2-diacyl-sn-glycerol 3-phosphate) by esterifying an acyl-group to the sn-2 position of the glycerol backbone. Next, magnesium-dependent phosphatidate phosphatase catalyzes the conversion of phosphatidic acid into diacylglycerol. Last, the enzyme diacylglycerol O-acyltransferase synthesizes triacylglycerol from diacylglycerol and a fatty acyl-CoA.

Pathway: De Novo Triacylglycerol Biosynthesis TG(22:0/a-15:0/i-13:0) (SMP0109935, PW110978)